gondoate biosynthesis (anaerobic) in an organism or community that the file does not name
Subsystem of filtered-Reactions.tbl (DriesClose/Validation-PaRMMoSaHN), a genome-scale metabolic model of an organism or community that the file does not name. It holds 45 reactions and 6 genes.

1. Dodecanoyl-[acyl-carrier protein]:malonyl-CoA C-acyltransferase(decarboxylating, oxoacyl- and enoyl-reducing), EC 1.3.1.9
   H+ + NADH + (2E)-Dodecenoyl-[acp] -> NAD + Dodecanoyl-ACP  (cytosol)
   Genes: MAHDIM_03195 or MAHDIM_04390
   KEGG R04724; MetaNetX MNXR109080

2. dodecanoyl-[acyl-carrier-protein]:malonyl-[acyl-carrier-protein] C-acyltransferase (decarboxylating), EC 2.3.1.180
   H+ + Dodecanoyl-ACP + Malonyl-acyl-carrierprotein- -> CO2 + 3-oxotetradecanoyl-acp + ACP  (cytosol)
   Genes: MAHDIM_04390 or MAHDIM_04605 or MAHDIM_04625
   KEGG R04726; MetaNetX MNXR109082

3. (3R)-3-Hydroxybutanoyl-[acyl-carrier-protein] hydro-lyase, EC 4.2.1.59, 4.2.1.58, 4.2.1.60, 4.2.1.61
   (R)-3-Hydroxybutanoyl-[acyl-carrier protein] -> H2O + But-2-enoyl-[acyl-carrier protein]  (cytosol)
   Genes: MAHDIM_03190 or MAHDIM_04635
   KEGG R04428; MetaNetX MNXR94886

4. Butyryl-[acyl-carrier protein]:malonyl-CoA C-acyltransferase(decarboxylating, oxoacyl- and enoyl-reducing), EC 1.3.1.9
   H+ + NADH + But-2-enoyl-[acyl-carrier protein] -> NAD + Butyryl-ACP  (cytosol)
   Genes: MAHDIM_03195 or MAHDIM_04390
   KEGG R04429; MetaNetX MNXR108883

5. butyryl-[acyl-carrier protein]:malonyl-[acyl-carrier-protein] C-acyltransferase (decarboxylating), EC 2.3.1.180
   H+ + Butyryl-ACP + Malonyl-acyl-carrierprotein- -> CO2 + 3-Oxohexanoyl-[acp] + ACP  (cytosol)
   Genes: MAHDIM_04390 or MAHDIM_04605 or MAHDIM_04625
   KEGG R04952; MetaNetX MNXR109245

6. 3-hydroxyacyl-[acyl-carrier-protein] dehydratase (n-C4:0), EC 4.2.1.59, 4.2.1.58, 4.2.1.60, 4.2.1.61
   (R)-3-Hydroxyacyl-[acyl-carrier protein] <-> H2O + But-2-enoyl-[acyl-carrier protein]  (cytosol)
   Genes: MAHDIM_03190 or MAHDIM_04635

7. (3R)-3-Hydroxybutanoyl-[acyl-carrier-protein] hydro-lyase, EC 4.2.1.59, 4.2.1.58, 4.2.1.60, 4.2.1.61
   D-3-Hydroxyhexanoyl-[acp] <-> H2O + (2E)-Hexenoyl-[acp]  (cytosol)
   Genes: MAHDIM_03190 or MAHDIM_04390 or MAHDIM_04635
   KEGG R04954; MetaNetX MNXR94887

8. Hexanoyl-[acyl-carrier protein]:malonyl-CoA C-acyltransferase(decarboxylating, oxoacyl- and enoyl-reducing), EC 1.3.1.9
   H+ + NADH + (2E)-Hexenoyl-[acp] -> NAD + Hexanoyl-ACP  (cytosol)
   Genes: MAHDIM_03195 or MAHDIM_04390
   KEGG R04955; MetaNetX MNXR109246

9. hexanoyl-[acyl-carrier protein]:malonyl-[acyl-carrier-protein] C-acyltransferase (decarboxylating), EC 2.3.1.180
   H+ + Hexanoyl-ACP + Malonyl-acyl-carrierprotein- -> CO2 + 3-oxooctanoyl-acp + ACP  (cytosol)
   Genes: MAHDIM_04390 or MAHDIM_04605 or MAHDIM_04625
   KEGG R04957; MetaNetX MNXR109248

10. (3R)-3-Hydroxypalmitoyl-[acyl-carrier-protein] hydro-lyase, EC 4.2.1.59, 4.2.1.58, 4.2.1.60, 4.2.1.61
   R-3-hydroxypalmitoyl-acyl-carrierprotein- <-> H2O + (2E)-Hexadecenoyl-[acp]  (cytosol)
   Genes: MAHDIM_03190 or MAHDIM_04390 or MAHDIM_04635
   KEGG R04544; MetaNetX MNXR94881

11. Hexadecanoyl-[acyl-carrier protein]:malonyl-CoA C-acyltransferase(decarboxylating, oxoacyl- and enoyl-reducing), EC 1.3.1.9
   H+ + NADH + (2E)-Hexadecenoyl-[acp] -> NAD + hexadecanoyl-acp  (cytosol)
   Genes: MAHDIM_03195 or MAHDIM_04390
   KEGG R04969; MetaNetX MNXR109258

12. trans hexadecenoyl-[acp] reductase, EC 1.3.1.9
   H+ + NADH + (2E)-Hexadecenoyl-[acp] -> NAD + Palmitoyl-ACP  (cytosol)
   Genes: MAHDIM_03195

13. 3-oxoacyl-[acyl-carrier-protein] synthase (n-C18:0), EC 2.3.1.179, 2.3.1.41
   H+ + Malonyl-acyl-carrierprotein- + Palmitoyl-ACP -> CO2 + ACP + 3-Oxooctadecanoyl-[acyl-carrier protein]  (cytosol)
   Genes: MAHDIM_04625

14. (3R)-3-Hydroxybutanoyl-[acyl-carrier-protein] hydro-lyase, EC 4.2.1.59, 4.2.1.58, 4.2.1.60, 4.2.1.61
   (R)-3-Hydroxydecanoyl-[acyl-carrier protein] <-> H2O + (2E)-Decenoyl-[acp]  (cytosol)
   Genes: MAHDIM_03190 or MAHDIM_04390 or MAHDIM_04635
   KEGG R04535; MetaNetX MNXR94876

15. Decanoyl-[acyl-carrier protein]:malonyl-CoA C-acyltransferase(decarboxylating, oxoacyl- and enoyl-reducing), EC 1.3.1.9
   H+ + NADH + (2E)-Decenoyl-[acp] -> NAD + Decanoyl-ACP  (cytosol)
   Genes: MAHDIM_03195 or MAHDIM_04390
   KEGG R04961; MetaNetX MNXR109252

16. Decanoyl-[acyl-carrier protein]:malonyl-[acyl-carrier-protein] C-acyltransferase (decarboxylating), EC 2.3.1.180
   H+ + Decanoyl-ACP + Malonyl-acyl-carrierprotein- -> CO2 + 3-oxododecanoyl-acp + ACP  (cytosol)
   Genes: MAHDIM_04390 or MAHDIM_04605 or MAHDIM_04625
   KEGG R04963; MetaNetX MNXR109254

17. (3R)-3-Hydroxybutanoyl-[acyl-carrier-protein] hydro-lyase, EC 4.2.1.59, 4.2.1.58, 4.2.1.60, 4.2.1.61
   (R)-3-Hydroxyoctanoyl-[acyl-carrier protein] -> H2O + (2E)-Octenoyl-[acp]  (cytosol)
   Genes: MAHDIM_03190 or MAHDIM_04390 or MAHDIM_04635
   KEGG R04537; MetaNetX MNXR94888

18. Octanoyl-[acyl-carrier protein]:malonyl-CoA C-acyltransferase(decarboxylating, oxoacyl- and enoyl-reducing), EC 1.3.1.9
   H+ + NADH + (2E)-Octenoyl-[acp] -> NAD + Octanoyl-ACP  (cytosol)
   Genes: MAHDIM_03195 or MAHDIM_04390
   KEGG R04958; MetaNetX MNXR109249

19. Octanoyl-[acyl-carrier protein]:malonyl-[acyl-carrier-protein] C-acyltransferase (decarboxylating), EC 2.3.1.180
   H+ + Octanoyl-ACP + Malonyl-acyl-carrierprotein- -> CO2 + 3-oxodecanoyl-acp + ACP  (cytosol)
   Genes: MAHDIM_04390 or MAHDIM_04605 or MAHDIM_04625
   KEGG R04960; MetaNetX MNXR109251

20. (3R)-3-Hydroxypalmitoyl-[acyl-carrier-protein] hydro-lyase, EC 4.2.1.59, 4.2.1.58, 4.2.1.60, 4.2.1.61
   HMA <-> H2O + (2E)-Tetradecenoyl-[acp]  (cytosol)
   Genes: MAHDIM_03190 or MAHDIM_04390 or MAHDIM_04635
   KEGG R04568; MetaNetX MNXR94879

21. Tetradecanoyl-[acyl-carrier protein]:malonyl-CoA C-acyltransferase(decarboxylating, oxoacyl- and enoyl-reducing), EC 1.3.1.9
   H+ + NADH + (2E)-Tetradecenoyl-[acp] -> NAD + Myristoyl-ACP  (cytosol)
   Genes: MAHDIM_03195 or MAHDIM_04390
   KEGG R04966; MetaNetX MNXR109255

22. Tetradecanoyl-[acyl-carrier protein]:malonyl-[acyl-carrier-protein] C-acyltransferase (decarboxylating), EC 2.3.1.180
   H+ + Myristoyl-ACP + Malonyl-acyl-carrierprotein- -> CO2 + 3-oxohexadecanoyl-acp + ACP  (cytosol)
   Genes: MAHDIM_04390 or MAHDIM_04605 or MAHDIM_04625
   KEGG R04968; MetaNetX MNXR109257

23. acyl-[acyl-carrier-protein]:NAD+ oxidoreductase, EC 1.3.1.9
   H+ + NADH + trans-2,3-Dehydroacyl-[acyl-carrier protein] -> NAD + Acyl-[acyl-carrier protein]  (cytosol)
   Genes: MAHDIM_03195
   KEGG R01403; MetaNetX MNXR106970

24. (3R)-3-Hydroxypalmitoyl-[acyl-carrier protein] hydro-lyase, EC 4.2.1.59, 4.2.1.58, 4.2.1.60, 4.2.1.61
   R-3-hydroxypalmitoyl-acyl-carrierprotein- <-> H2O + 2-Hexadecenoyl-[acyl-carrier protein]  (cytosol)
   Genes: MAHDIM_03190 or MAHDIM_04635

25. rxn07579, EC 1.3.1.9
   H+ + NADH + (2E)-Octadecenoyl-[acp] -> NAD + Stearoyl-[acyl-carrier protein]  (cytosol)
   Genes: MAHDIM_03195
   KEGG R07765; MetaNetX MNXR111353

26. 3-hydroxyacyl-[acyl-carrier-protein] dehydratase (n-C12:1), EC 4.2.1.59, 4.2.1.58, 4.2.1.60, 4.2.1.61
   (R)-3-hydroxy-cis-dodec-5-enoyl-[acyl-carrier protein] -> H2O + trans-3-cis-5-dodecenoyl-[acyl-carrier protein]  (cytosol)
   Genes: MAHDIM_03190 or MAHDIM_04635

27. enoyl-[acyl-carrier-protein] reductase (NADH) (n-C12:1), EC 1.3.1.9
   H+ + NADH + trans-3-cis-5-dodecenoyl-[acyl-carrier protein] <-> NAD + cis-dodec-5-enoyl-[acyl-carrier protein]  (cytosol)
   Genes: MAHDIM_03195

28. 3-oxoacyl-[acyl-carrier-protein] synthase (n-C14:1), EC 2.3.1.179, 2.3.1.41
   H+ + Malonyl-acyl-carrierprotein- + cis-dodec-5-enoyl-[acyl-carrier protein] -> CO2 + ACP + 3-oxo-cis-myristol-7-eoyl-[acyl-carrier protein]  (cytosol)
   Genes: MAHDIM_04625

29. 3-hydroxyacyl-[acyl-carrier-protein] dehydratase (n-C14:1), EC 4.2.1.59, 4.2.1.58, 4.2.1.60, 4.2.1.61
   (R)-3-hydroxy-cis-myristol-7-eoyl-[acyl-carrier protein] -> H2O + trans-3-cis-7-myristoleoyl-[acyl-carrier protein]  (cytosol)
   Genes: MAHDIM_03190 or MAHDIM_04635

30. enoyl-[acyl-carrier-protein] reductase (NADH) (n-C14:1), EC 1.3.1.9
   H+ + NADH + trans-3-cis-7-myristoleoyl-[acyl-carrier protein] <-> NAD + Tetradecenoyl-ACP  (cytosol)
   Genes: MAHDIM_03195

31. 3-oxoacyl-[acyl-carrier-protein] synthase (n-C16:1), EC 2.3.1.179, 2.3.1.41
   H+ + Malonyl-acyl-carrierprotein- + Tetradecenoyl-ACP -> CO2 + ACP + 3-oxo-cis-palm-9-eoyl-[acyl-carrier protein]  (cytosol)
   Genes: MAHDIM_04625

32. 3-hydroxyacyl-[acyl-carrier-protein] dehydratase (n-C16:1), EC 4.2.1.59, 4.2.1.58, 4.2.1.60, 4.2.1.61
   (R)-3-hydroxy-cis-palm-9-eoyl-[acyl-carrier protein] -> H2O + trans-3-cis-9-palmitoleoyl-[acyl-carrier protein]  (cytosol)
   Genes: MAHDIM_03190 or MAHDIM_04635

33. enoyl-[acyl-carrier-protein] reductase (NADH) (n-C16:1), EC 1.3.1.9
   H+ + NADH + trans-3-cis-9-palmitoleoyl-[acyl-carrier protein] <-> NAD + Hexadecenoyl-ACP  (cytosol)
   Genes: MAHDIM_03195

34. 3-oxoacyl-[acyl-carrier-protein] synthase (n-C18:1), EC 2.3.1.179, 2.3.1.41
   H+ + Malonyl-acyl-carrierprotein- + Hexadecenoyl-ACP -> CO2 + ACP + 3-oxo-cis-vacc-11-enoyl-[acyl-carrier protein]  (cytosol)
   Genes: MAHDIM_04625

35. 3-hydroxyacyl-[acyl-carrier-protein] dehydratase (n-C18:0), EC 4.2.1.59, 4.2.1.58, 4.2.1.60, 4.2.1.61
   R-3-Hydroxyoctadecanoyl-acyl-carrierprotein- -> H2O + trans-octadec-2-enoyl-[acyl-carrier protein]  (cytosol)
   Genes: MAHDIM_03190 or MAHDIM_04635
   KEGG R07764; MetaNetX MNXR94883

36. 3-hydroxyacyl-[acyl-carrier-protein] dehydratase (n-C18:1), EC 4.2.1.59, 4.2.1.58, 4.2.1.60, 4.2.1.61
   (R)-3-hydroxy-cis-vacc-11-enoyl-[acyl-carrier protein] -> H2O + trans-3-cis-11-vacceoyl-[acyl-carrier protein]  (cytosol)
   Genes: MAHDIM_03190 or MAHDIM_04635

37. enoyl-[acyl-carrier-protein] reductase (NADH) (n-C18:1), EC 1.3.1.9
   H+ + NADH + trans-3-cis-11-vacceoyl-[acyl-carrier protein] <-> NAD + Octadecenoyl-ACP  (cytosol)
   Genes: MAHDIM_03195

38. 3-oxoacyl-[acyl-carrier-protein] synthase (n-C12:1), EC 2.3.1.179, 2.3.1.41
   H+ + Malonyl-acyl-carrierprotein- + cis-dec-3-enoyl-[acyl-carrier protein] -> CO2 + ACP + 3-oxo-cis-dodec-5-enoyl-[acyl-carrier protein]  (cytosol)
   Genes: MAHDIM_04625

39. b-ketoacyl synthetase (Iso-C14:0), EC 2.3.1.179, 2.3.1.41
   12 H+ + 8 NADPH + 4 Malonyl-acyl-carrierprotein- + Iso-C6:0 ACP -> 4 H2O + 4 CO2 + 8 NADP + 4 ACP + Iso-C14:0 ACP  (cytosol)
   Genes: MAHDIM_04625

40. b-ketoacyl synthetase (Iso-C15:0), EC 2.3.1.179, 2.3.1.41
   12 H+ + 8 NADPH + 4 Malonyl-acyl-carrierprotein- + Iso-C7:0 ACP -> 4 H2O + 4 CO2 + 8 NADP + 4 ACP + iso-C15:0 ACP  (cytosol)
   Genes: MAHDIM_04625

41. b-ketoacyl synthetase (C15:0), EC 2.3.1.179, 2.3.1.41
   15 H+ + 10 NADPH + 5 Malonyl-acyl-carrierprotein- + Fatty Acid (n-C5:0 ACP) -> 5 H2O + 5 CO2 + 10 NADP + 5 ACP + pentadecanoyl-ACP (n-C15:0ACP)  (cytosol)
   Genes: MAHDIM_04625

42. b-ketoacyl synthetase (Iso-C16:0), EC 2.3.1.179, 2.3.1.41
   15 H+ + 10 NADPH + 5 Malonyl-acyl-carrierprotein- + Iso-C6:0 ACP -> 5 H2O + 5 CO2 + 10 NADP + 5 ACP + Iso-C16:0 ACP  (cytosol)
   Genes: MAHDIM_04625

43. b-ketoacyl synthetase (C17:0), EC 2.3.1.179, 2.3.1.41
   18 H+ + 12 NADPH + 6 Malonyl-acyl-carrierprotein- + Fatty Acid (n-C5:0 ACP) -> 6 H2O + 6 CO2 + 12 NADP + 6 ACP + heptadecanoyl-ACP (n-C17:0ACP)  (cytosol)
   Genes: MAHDIM_04625

44. MALONYL-ACPDECARBOX-RXN, EC 2.3.1.179, 2.3.1.41
   H+ + Malonyl-acyl-carrierprotein- -> CO2 + Acetyl-ACP  (cytosol)
   Genes: MAHDIM_04625

45. Acyl-[acyl-carrier-protein]:malonyl-[acyl-carrier-protein] C-acyltransferase (decarboxylating), EC 2.3.1.180
   H+ + Malonyl-acyl-carrierprotein- + Acetyl-ACP -> CO2 + Acetoacetyl-ACP + ACP  (cytosol)
   Genes: MAHDIM_04390 or MAHDIM_04605 or MAHDIM_04625
   KEGG R04355; MetaNetX MNXR100912